Aminosugar metabolism in Escherichia coli O26 H11 str CVM9952
Subsystem of AGORA2 Escherichia coli O26 H11 str CVM9952, a genome-scale metabolic model of Escherichia coli O26 H11 str CVM9952, version 2.01. It holds 13 reactions and 13 genes.

reaction | equation | compartment | EC | gene rule | PMID
ACNML: N-Acetylneuraminate lyase | N-acetylneuraminate -> N-acetyl-D-mannosamine + Pyruvate | cytosol | 4.1.3.3 | BD54_RS06305 | -
AMANK: N-Acetyl-D-Mannosamine Kinase | N-acetyl-D-mannosamine + ATP -> N-acetyl-D-mannosamine 6-phosphate(2-) + ADP + H+ | cytosol | 2.7.1.60 | BD54_RS06290 | -
AMANAPEr: N-acetylmannosamine 6-phosphate epimerase | N-acetyl-D-mannosamine 6-phosphate(2-) <-> N-acetyl-D-glucosamine 6-phosphate(2-) | cytosol | 5.1.3.9 | BD54_RS06295 | -
AGDC: N-Acetylglucosamine-6-Phosphate Deacetylase | N-acetyl-D-glucosamine 6-phosphate(2-) + H2O -> Acetate + D-Glucosamine 6-phosphate | cytosol | 3.5.1.25 | BD54_RS26285 | -
G6PDA: Glucosamine-6-Phosphate Deaminase | D-Glucosamine 6-phosphate + H2O -> D-Fructose 6-phosphate + Ammonium | cytosol | 3.5.99.6 | BD54_RS26290 | -
GF6PTA: Glutamine-Fructose-6-Phosphate Transaminase | D-Fructose 6-phosphate + L-glutamine -> D-Glucosamine 6-phosphate + L-glutamate | cytosol | 2.6.1.16 | 1163738.3.4702.peg | -
UAG2EMA: UDP-N-acetyl-D-glucosamine 2-epimerase (Hydrolysis) | H2O + UDP-N-acetyl-alpha-D-glucosamine(2-) <-> N-acetyl-D-mannosamine + H+ + UDP | cytosol | 3.2.1.183, 5.1.3.14, 5.1.3.7 | BD54_RS22175 or BD54_RS17090 | -
UAGDP: UDP-N-Acetylglucosamine Diphosphorylase | N-Acetyl-D-glucosamine 1-phosphate + H+ + UTP -> Diphosphate + UDP-N-acetyl-alpha-D-glucosamine(2-) | cytosol | 2.7.7.23 | 1163738.3.4703_5_4.peg | -
UAG2E: UDP-N-acetylglucosamine 2-epimerase | UDP-N-acetyl-alpha-D-glucosamine(2-) <-> UDP-N-acetyl-D-mannosamine | cytosol | 5.1.3.14 | BD54_RS17090 or BD54_RS22175 | -
UACMAMO: UDP-N-acetyl-D-mannosamine oxidoreductase | H2O + 2 NAD+ + UDP-N-acetyl-D-mannosamine -> 3 H+ + 2 NADH + UDP-N-acetyl-D-mannosaminouronate | cytosol | 1.1.1.336 | BD54_RS22170 | -
UAG4E: UDP-N-Acetylglucosamine 4-Epimerase | UDP-N-acetyl-alpha-D-glucosamine(2-) <-> UDP-N-acetyl-D-galactosamine(2-) | cytosol | 5.1.3.7 | BD54_RS03795 or BD54_RS03795 | -
UAGAAT: UDP-N-acetylglucosamine acyltransferase | (R)-3-Hydroxytetradecanoyl-[acyl-carrier protein] + UDP-N-acetyl-alpha-D-glucosamine(2-) <-> acyl carrier protein + UDP-3-O-(3-hydroxytetradecanoyl)-N-acetylglucosamine | cytosol | 2.3.1.129 | BD54_RS16155 | -
UAGCVT_r: UDP-N-acetylglucosamine 1-carboxyvinyltransferase (EC 2.5.1.7) | Phosphoenolpyruvate + UDP-N-acetyl-alpha-D-glucosamine(2-) <-> phosphate + UDP-N-acetyl-3-O-(1-carboxyvinyl)-D-glucosamine | cytosol | 2.5.1.7 | BD54_RS06160 | -

Genes: BD54_RS06305, BD54_RS26285, BD54_RS06295, BD54_RS06290, BD54_RS26290, 1163738.3.4702.peg, BD54_RS22170, BD54_RS17090, BD54_RS22175, BD54_RS03795, BD54_RS16155, BD54_RS06160, 1163738.3.4703_5_4.peg